A KEGG organism pathway
Organism: Elizabethkingia sp. JS20170427COW (Prokaryotes > Bacteria > Bacteroidota > Elizabethkingia)
Projected from a reference pathway through KEGG orthologs, so not all of it need apply to this organism.

[Reaction sequence 1]
1) alpha-D-Glucose => alpha-D-Glucose 6-phosphate. ATP + alpha-D-Glucose <=> ADP + alpha-D-Glucose 6-phosphate (R01786, EC 2.7.1.2). Catalysed by glucokinase: glk (FGE20_08735).
2) alpha-D-Glucose 6-phosphate <=> D-Fructose 6-phosphate (R13199, EC 5.3.1.9). Catalysed by glucose-6-phosphate isomerase: FGE20_05505.
3) D-Fructose 6-phosphate => D-Fructose 1,6-bisphosphate. ATP + D-Fructose 6-phosphate <=> ADP + D-Fructose 1,6-bisphosphate (R00756, EC 2.7.1.11). Catalysed by 6-phosphofructokinase 1: pfkA (FGE20_03135).
4) D-Fructose 1,6-bisphosphate <=> Glycerone phosphate + D-Glyceraldehyde 3-phosphate (R01068, EC 4.1.2.13). Catalysed by fructose-bisphosphate aldolase, class II: fbaA (FGE20_05195).
5) Glycerone phosphate <=> D-Glyceraldehyde 3-phosphate. D-Glyceraldehyde 3-phosphate <=> Glycerone phosphate (R01015, EC 5.3.1.1). Catalysed by triosephosphate isomerase (TIM): FGE20_09005.
6) D-Glyceraldehyde 3-phosphate <=> 3-Phospho-D-glyceroyl phosphate. D-Glyceraldehyde 3-phosphate + Orthophosphate + NAD+ <=> 3-Phospho-D-glyceroyl phosphate + NADH + H+ (R01061, EC 1.2.1.12). Catalysed by glyceraldehyde 3-phosphate dehydrogenase (phosphorylating): FGE20_00710, gap (FGE20_03140).
7) 3-Phospho-D-glyceroyl phosphate <=> 3-Phospho-D-glycerate. ATP + 3-Phospho-D-glycerate <=> ADP + 3-Phospho-D-glyceroyl phosphate (R01512, EC 2.7.2.3). Catalysed by phosphoglycerate kinase: FGE20_04970.
8) 3-Phospho-D-glycerate <=> 2-Phospho-D-glycerate. 2-Phospho-D-glycerate <=> 3-Phospho-D-glycerate (R01518, EC 5.4.2.12). Catalysed by 2,3-bisphosphoglycerate-independent phosphoglycerate mutase: FGE20_00145.
9) 2-Phospho-D-glycerate <=> Phosphoenolpyruvate. 2-Phospho-D-glycerate <=> Phosphoenolpyruvate + H2O (R00658, EC 4.2.1.11). Catalysed by enolase 1/2/3: FGE20_03555.
10) Phosphoenolpyruvate => Pyruvate. ATP + Pyruvate <=> ADP + Phosphoenolpyruvate (R00200, EC 2.7.1.40). Catalysed by pyruvate kinase: pyk (FGE20_06260).

[Reaction sequence 2]
1) Acetyl-CoA + Oxaloacetate <=> Citrate. Citrate + CoA <=> Acetyl-CoA + H2O + Oxaloacetate (R00351, EC 2.3.3.1). Catalysed by citrate synthase: FGE20_03550.
2) Citrate => Isocitrate. Citrate <=> cis-Aconitate + H2O (R01325, EC 4.2.1.3). Catalysed by aconitate hydratase: acnA (FGE20_03370), FGE20_05665. Then: Isocitrate <=> cis-Aconitate + H2O (R01900, EC 4.2.1.3). Catalysed by aconitate hydratase: acnA, FGE20_05665. Alternatively: Citrate <=> Isocitrate (R01324, EC 4.2.1.3). Catalysed by aconitate hydratase: acnA, FGE20_05665.
3) Isocitrate => 2-Oxoglutarate. Isocitrate + NADP+ <=> Oxalosuccinate + NADPH + H+ (R01899, EC 1.1.1.42). Catalysed by isocitrate dehydrogenase: FGE20_02110. Then: Oxalosuccinate <=> 2-Oxoglutarate + CO2 (R00268, EC 1.1.1.42). Catalysed by isocitrate dehydrogenase: FGE20_02110. Alternatively: Isocitrate + NADP+ <=> 2-Oxoglutarate + CO2 + NADPH + H+ (R00267, EC 1.1.1.42). Catalysed by isocitrate dehydrogenase: FGE20_02110.
4) 2-Oxoglutarate + Enzyme N6-(lipoyl)lysine => [Dihydrolipoyllysine-residue succinyltransferase] S-succinyldihydrolipoyllysine. 2-Oxoglutarate + Thiamin diphosphate <=> 3-Carboxy-1-hydroxypropyl-ThPP + CO2 (R00621, EC 1.2.4.2). Catalysed by 2-oxoglutarate dehydrogenase E1 component: FGE20_08710. Then: 3-Carboxy-1-hydroxypropyl-ThPP + Enzyme N6-(lipoyl)lysine <=> [Dihydrolipoyllysine-residue succinyltransferase] S-succinyldihydrolipoyllysine + Thiamin diphosphate (R03316, EC 1.2.4.2). Catalysed by 2-oxoglutarate dehydrogenase E1 component: FGE20_08710. Alternatively: 2-Oxoglutarate + Enzyme N6-(lipoyl)lysine <=> [Dihydrolipoyllysine-residue succinyltransferase] S-succinyldihydrolipoyllysine + CO2 (R01700, EC 1.2.4.2). Catalysed by 2-oxoglutarate dehydrogenase E1 component: FGE20_08710.
5) [Dihydrolipoyllysine-residue succinyltransferase] S-succinyldihydrolipoyllysine => Succinyl-CoA + Enzyme N6-(dihydrolipoyl)lysine. Succinyl-CoA + Enzyme N6-(dihydrolipoyl)lysine <=> CoA + [Dihydrolipoyllysine-residue succinyltransferase] S-succinyldihydrolipoyllysine (R02570, EC 2.3.1.61). Catalysed by 2-oxoglutarate dehydrogenase E2 component (dihydrolipoamide succinyltransferase): FGE20_00480, odhB (FGE20_08715).
6) Enzyme N6-(dihydrolipoyl)lysine => Enzyme N6-(lipoyl)lysine. Enzyme N6-(dihydrolipoyl)lysine + NAD+ <=> Enzyme N6-(lipoyl)lysine + NADH + H+ (R07618, EC 1.8.1.4). Catalysed by dihydrolipoyl dehydrogenase: lpdA (FGE20_11075), lpdA (FGE20_11300).
7) Succinyl-CoA <=> Succinate. ATP + Succinate + CoA <=> ADP + Orthophosphate + Succinyl-CoA (R00405, EC 6.2.1.5). Catalysed by succinyl-CoA synthetase alpha subunit: sucD (FGE20_00260); succinyl-CoA synthetase beta subunit: sucC (FGE20_11405).
8) Succinate <=> Fumarate. Quinone + Succinate <=> Hydroquinone + Fumarate (R02164, EC 1.3.5.1). Catalysed by succinate dehydrogenase flavoprotein subunit: FGE20_06280; succinate dehydrogenase iron-sulfur subunit: FGE20_06285; succinate dehydrogenase cytochrome b subunit: FGE20_06275.
9) Fumarate <=> (S)-Malate. (S)-Malate <=> Fumarate + H2O (R01082, EC 4.2.1.2). Catalysed by fumarate hydratase, class I: FGE20_04565; fumarate hydratase, class II: fumC (FGE20_04570).
10) (S)-Malate => Oxaloacetate. (S)-Malate + NAD+ <=> Oxaloacetate + NADH + H+ (R00342, EC 1.1.1.37). Catalysed by malate dehydrogenase: FGE20_07895. Alternatively: (S)-Malate + Quinone <=> Oxaloacetate + Hydroquinone (R00361, EC 1.1.5.4). Catalysed by malate dehydrogenase (quinone): mqo (FGE20_09850).

[Reaction sequence 3]
1) D-Fructose 6-phosphate + D-Glyceraldehyde 3-phosphate <=> D-Erythrose 4-phosphate + D-Xylulose 5-phosphate (R01067, EC 2.2.1.1). Catalysed by transketolase: FGE20_01260, FGE20_01265.
2) D-Erythrose 4-phosphate + D-Fructose 6-phosphate <=> Sedoheptulose 7-phosphate + D-Glyceraldehyde 3-phosphate. Sedoheptulose 7-phosphate + D-Glyceraldehyde 3-phosphate <=> D-Erythrose 4-phosphate + D-Fructose 6-phosphate (R08575, EC 2.2.1.2). Catalysed by transaldolase: fsa (FGE20_08555).
3) Sedoheptulose 7-phosphate + D-Glyceraldehyde 3-phosphate <=> D-Ribose 5-phosphate + D-Xylulose 5-phosphate (R01641, EC 2.2.1.1). Catalysed by transketolase: FGE20_01260, FGE20_01265.
4) D-Xylulose 5-phosphate <=> D-Ribulose 5-phosphate. D-Ribulose 5-phosphate <=> D-Xylulose 5-phosphate (R01529, EC 5.1.3.1). Catalysed by ribulose-phosphate 3-epimerase: FGE20_09635.
5) D-Ribulose 5-phosphate <=> D-Ribose 5-phosphate. D-Ribose 5-phosphate <=> D-Ribulose 5-phosphate (R01056, EC 5.3.1.6). Catalysed by ribose 5-phosphate isomerase B: rpiB (FGE20_04975).

[Reaction sequence 4]
1) Acetyl-CoA + Oxaloacetate <=> Citrate. Reaction R00351 (FGE20_03550), as in step 1 of reaction sequence 2.
2) Citrate => cis-Aconitate. Reaction R01325 (acnA, FGE20_05665), as in step 2 of reaction sequence 2.
3) cis-Aconitate => Isocitrate. Reaction R01900 (acnA, FGE20_05665), as in step 2 of reaction sequence 2.
4) Isocitrate => Glyoxylate. Isocitrate <=> Succinate + Glyoxylate (R00479, EC 4.1.3.1). Catalysed by isocitrate/methylisocitrate lyase: aceA (FGE20_04005).
5) Acetyl-CoA + Glyoxylate <=> (S)-Malate. (S)-Malate + CoA <=> Acetyl-CoA + H2O + Glyoxylate (R00472, EC 2.3.3.9). Catalysed by malate synthase: aceB (FGE20_04010).
6) (S)-Malate <=> Oxaloacetate. Reaction R00342 (FGE20_07895), as in step 10 of reaction sequence 2.

[Reaction sequence 5]
1) Glycine + Lipoylprotein <=> [Protein]-S8-aminomethyldihydrolipoyllysine + CO2 (R03425, EC 1.4.4.2). Catalysed by glycine cleavage system P protein (glycine dehydrogenase): gcvP (FGE20_11065).
2) [Protein]-S8-aminomethyldihydrolipoyllysine + Tetrahydrofolate <=> Dihydrolipoylprotein + 5,10-Methylenetetrahydrofolate + Ammonia (R04125, EC 2.1.2.10). Catalysed by glycine cleavage system T protein (aminomethyltransferase): gcvT (FGE20_09925).
3) Dihydrolipoylprotein => Lipoylprotein. Dihydrolipoylprotein + NAD+ <=> Lipoylprotein + NADH + H+ (R03815, EC 1.8.1.4). Catalysed by dihydrolipoyl dehydrogenase: lpdA.
4) From the substrate of step 2: Glycine + Tetrahydrofolate => Ammonia + 5,10-Methylenetetrahydrofolate. Glycine + Tetrahydrofolate + NAD+ <=> 5,10-Methylenetetrahydrofolate + Ammonia + CO2 + NADH + H+ (R01221, EC 1.4.1.27). Catalysed by glycine cleavage system P protein (glycine dehydrogenase): gcvP; dihydrolipoyl dehydrogenase: lpdA; glycine cleavage system T protein (aminomethyltransferase): gcvT; glycine cleavage system H protein: gcvH (FGE20_03465).

[Reaction sequence 6]
1) L-Serine => O-Acetyl-L-serine. L-Serine + Acetyl-CoA <=> O-Acetyl-L-serine + CoA (R00586, EC 2.3.1.30). Catalysed by serine O-acetyltransferase: FGE20_06550, FGE20_07390.
2) O-Acetyl-L-serine + Hydrogen sulfide => L-Cysteine. O-Acetyl-L-serine + Hydrogen sulfide <=> L-Cysteine + Acetate (R00897, EC 2.5.1.47). Catalysed by cysteine synthase: cysK (FGE20_07395).

[Reaction sequence 7 (genes listed for only part of it)]
1) CO2 + D-Ribulose 1,5-bisphosphate => 3-Phospho-D-glycerate. Reaction R00024. No gene is listed for this step.
2) 3-Phospho-D-glycerate <=> 3-Phospho-D-glyceroyl phosphate. Reaction R01512 (FGE20_04970), as in step 7 of reaction sequence 1.
3) 3-Phospho-D-glyceroyl phosphate <=> D-Glyceraldehyde 3-phosphate. Reaction R01061 (FGE20_00710, gap), as in step 6 of reaction sequence 1.
4) D-Glyceraldehyde 3-phosphate <=> Glycerone phosphate. Reaction R01015 (FGE20_09005), as in step 5 of reaction sequence 1.
5) D-Glyceraldehyde 3-phosphate + Glycerone phosphate <=> D-Fructose 1,6-bisphosphate. Reaction R01068 (fbaA), as in step 4 of reaction sequence 1.
6) D-Fructose 1,6-bisphosphate => D-Fructose 6-phosphate. D-Fructose 1,6-bisphosphate + H2O <=> D-Fructose 6-phosphate + Orthophosphate (R00762, EC 3.1.3.11). Catalysed by fructose-1,6-bisphosphatase I: FGE20_07280.
7) D-Fructose 6-phosphate + D-Glyceraldehyde 3-phosphate <=> D-Erythrose 4-phosphate + D-Xylulose 5-phosphate. Reaction R01067 (FGE20_01260, FGE20_01265), as in step 1 of reaction sequence 3.
8) D-Erythrose 4-phosphate + Glycerone phosphate => Sedoheptulose 1,7-bisphosphate. Sedoheptulose 1,7-bisphosphate <=> Glycerone phosphate + D-Erythrose 4-phosphate (R01829, EC 4.1.2.13). Catalysed by fructose-bisphosphate aldolase, class II: fbaA.
9) From the product of step 7: D-Erythrose 4-phosphate + D-Fructose 6-phosphate <=> Sedoheptulose 7-phosphate + D-Glyceraldehyde 3-phosphate. Reaction R08575 (fsa), as in step 2 of reaction sequence 3.
10) From the product of step 8: Sedoheptulose 1,7-bisphosphate => Sedoheptulose 7-phosphate. Reaction R01845. No gene is listed for this step.
11) Sedoheptulose 7-phosphate + D-Glyceraldehyde 3-phosphate <=> D-Ribose 5-phosphate + D-Xylulose 5-phosphate. Reaction R01641 (FGE20_01260, FGE20_01265), as in step 3 of reaction sequence 3.
12) D-Ribose 5-phosphate <=> D-Ribulose 5-phosphate. Reaction R01056 (rpiB), as in step 5 of reaction sequence 3.
13) From the product of step 11: D-Xylulose 5-phosphate <=> D-Ribulose 5-phosphate. Reaction R01529 (FGE20_09635), as in step 4 of reaction sequence 3.
14) D-Ribulose 5-phosphate => D-Ribulose 1,5-bisphosphate. Reaction R01523. No gene is listed for this step.

[Reaction sequence 8 (genes listed for only part of it)]
1) D-Gluconic acid => 2-Dehydro-3-deoxy-D-gluconate. Reaction R01538. No gene is listed for this step.
2) 2-Dehydro-3-deoxy-D-gluconate => 2-Dehydro-3-deoxy-6-phospho-D-gluconate. ATP + 2-Dehydro-3-deoxy-D-gluconate <=> ADP + 2-Dehydro-3-deoxy-6-phospho-D-gluconate (R01541, EC 2.7.1.45). Catalysed by 2-dehydro-3-deoxygluconokinase: FGE20_03925.
3) 2-Dehydro-3-deoxy-6-phospho-D-gluconate <=> D-Glyceraldehyde 3-phosphate + Pyruvate (R05605, EC 4.1.2.14). Catalysed by 2-dehydro-3-deoxyphosphogluconate aldolase / (4S)-4-hydroxy-2-oxoglutarate aldolase: FGE20_03920.
4) D-Glyceraldehyde 3-phosphate <=> 3-Phospho-D-glyceroyl phosphate. Reaction R01061 (FGE20_00710, gap), as in step 6 of reaction sequence 1.
5) 3-Phospho-D-glyceroyl phosphate <=> 3-Phospho-D-glycerate. Reaction R01512 (FGE20_04970), as in step 7 of reaction sequence 1.

[Reaction sequence 9 (genes listed for only part of it)]
1) 3-Phospho-D-glycerate => 3-Phosphonooxypyruvate. 3-Phospho-D-glycerate + NAD+ <=> 3-Phosphonooxypyruvate + NADH + H+ (R01513, EC 1.1.1.95). Catalysed by D-3-phosphoglycerate dehydrogenase / 2-oxoglutarate reductase: FGE20_00090, FGE20_05695, FGE20_08240.
2) 3-Phosphonooxypyruvate => O-Phospho-L-serine. O-Phospho-L-serine + 2-Oxoglutarate <=> 3-Phosphonooxypyruvate + L-Glutamate (R04173, EC 2.6.1.52). Catalysed by phosphoserine aminotransferase: serC (FGE20_00085).
3) O-Phospho-L-serine => L-Serine. Reaction R00582. No gene is listed for this step.

[Reaction sequence 10 (genes listed for only part of it)]
1) Phosphoenolpyruvate => Oxaloacetate. Orthophosphate + Oxaloacetate <=> H2O + Phosphoenolpyruvate + CO2 (R00345, EC 4.1.1.31). Catalysed by phosphoenolpyruvate carboxylase: FGE20_10920.
2) Oxaloacetate <=> L-Aspartate. Reaction R00355. No gene is listed for this step.
3) L-Aspartate <=> Oxaloacetate. Reaction R00355. No gene is listed for this step.
4) Oxaloacetate => Phosphoenolpyruvate. ATP + Oxaloacetate <=> ADP + Phosphoenolpyruvate + CO2 (R00341, EC 4.1.1.49). Catalysed by phosphoenolpyruvate carboxykinase (ATP): pckA (FGE20_03975).

[Reaction sequence 11 (genes listed for only part of it)]
1) Propanoyl-CoA => (S)-Methylmalonyl-CoA. Reaction R01859. No gene is listed for this step.
2) (S)-Methylmalonyl-CoA => (R)-Methylmalonyl-CoA. (R)-Methylmalonyl-CoA <=> (S)-Methylmalonyl-CoA (R02765, EC 5.1.99.1). Catalysed by methylmalonyl-CoA/ethylmalonyl-CoA epimerase: mce (FGE20_08085).
3) (R)-Methylmalonyl-CoA <=> Succinyl-CoA (R00833, EC 5.4.99.2). Catalysed by methylmalonyl-CoA mutase: FGE20_00625, scpA (FGE20_05435).

[Further reactions]
Acetyl-CoA => Malonyl-CoA. ATP + Acetyl-CoA + HCO3- <=> ADP + Orthophosphate + Malonyl-CoA (R00742, EC 6.4.1.2). Catalysed by acetyl-CoA carboxylase, biotin carboxylase subunit: accC (FGE20_06065); acetyl-CoA carboxylase carboxyl transferase subunit alpha: FGE20_06150; acetyl-CoA carboxylase carboxyl transferase subunit beta: FGE20_05200; acetyl-CoA carboxylase biotin carboxyl carrier protein: accB (FGE20_06060).
Crotonoyl-CoA <=> (S)-3-Hydroxybutanoyl-CoA. (S)-3-Hydroxybutanoyl-CoA <=> Crotonoyl-CoA + H2O (R03026, EC 4.2.1.150). Catalysed by short-chain-enoyl-CoA hydratase: FGE20_04180.
(S)-3-Hydroxybutanoyl-CoA <=> Acetoacetyl-CoA. (S)-3-Hydroxybutanoyl-CoA + NAD+ <=> Acetoacetyl-CoA + NADH + H+ (R01975, EC 1.1.1.35). Catalysed by 3-hydroxyacyl-CoA dehydrogenase: FGE20_00670.
Acetoacetyl-CoA <=> Acetyl-CoA. 2 Acetyl-CoA <=> CoA + Acetoacetyl-CoA (R00238, EC 2.3.1.9). Catalysed by acetyl-CoA C-acetyltransferase: FGE20_00580.
(2S)-Ethylmalonyl-CoA <=> (2R)-Ethylmalonyl-CoA (R09979, EC 5.1.99.1). Catalysed by methylmalonyl-CoA/ethylmalonyl-CoA epimerase: mce.
Hydrogen peroxide => Oxygen. 2 Hydrogen peroxide <=> Oxygen + 2 H2O (R00009, EC 1.11.1.6). Catalysed by catalase: FGE20_04175.
Glycine => L-Serine. 5,10-Methylenetetrahydrofolate + Glycine + H2O <=> Tetrahydrofolate + L-Serine (R00945, EC 2.1.2.1). Catalysed by glycine hydroxymethyltransferase: FGE20_01955.
D-Glucono-1,5-lactone 6-phosphate => 6-Phospho-D-gluconate. D-Glucono-1,5-lactone 6-phosphate + H2O <=> 6-Phospho-D-gluconate (R02035, EC 3.1.1.31). Catalysed by 6-phosphogluconolactonase: FGE20_09240.
Coenzyme M 7-mercaptoheptanoylthreonine-phosphate heterodisulfide => Coenzyme B + Coenzyme M. Coenzyme M 7-mercaptoheptanoylthreonine-phosphate heterodisulfide + Dihydromethanophenazine <=> Coenzyme B + Coenzyme M + Methanophenazine (R04540, EC 1.8.98.1). Catalysed by heterodisulfide reductase subunit D: FGE20_05480.
Acetate => Acetyl-CoA. ATP + Acetate + CoA <=> AMP + Diphosphate + Acetyl-CoA (R00235, EC 6.2.1.1). Catalysed by acetyl-CoA synthetase: acs (FGE20_08585).
10-Formyltetrahydrofolate => 5,10-Methenyltetrahydrofolate. 5,10-Methenyltetrahydrofolate + H2O <=> 10-Formyltetrahydrofolate + H+ (R01655, EC 3.5.4.9). Catalysed by methylenetetrahydrofolate dehydrogenase (NADP+) / methenyltetrahydrofolate cyclohydrolase: FGE20_05510.
5,10-Methenyltetrahydrofolate => 5,10-Methylenetetrahydrofolate. 5,10-Methylenetetrahydrofolate + NADP+ <=> 5,10-Methenyltetrahydrofolate + NADPH (R01220, EC 1.5.1.5). Catalysed by methylenetetrahydrofolate dehydrogenase (NADP+) / methenyltetrahydrofolate cyclohydrolase: FGE20_05510.
5,10-Methylenetetrahydrofolate => 5-Methyltetrahydrofolate. 5-Methyltetrahydrofolate + NAD+ <=> 5,10-Methylenetetrahydrofolate + NADH + H+ (R07168, EC 1.5.1.54). Catalysed by methylenetetrahydrofolate reductase (NADH): metF (FGE20_03375).
(S)-Malate <=> Pyruvate + CO2. (S)-Malate + NADP+ <=> Pyruvate + CO2 + NADPH + H+ (R00216, EC 1.1.1.40). Catalysed by malate dehydrogenase (oxaloacetate-decarboxylating)(NADP+): FGE20_03070.
D-Ribose 5-phosphate <=> 5-Phospho-alpha-D-ribose 1-diphosphate. ATP + D-Ribose 5-phosphate <=> AMP + 5-Phospho-alpha-D-ribose 1-diphosphate (R01049, EC 2.7.6.1). Catalysed by ribose-phosphate pyrophosphokinase: FGE20_04850.
Pyruvate => Acetyl-CoA. Pyruvate + CoA + NAD+ <=> Acetyl-CoA + CO2 + NADH + H+ (R00209, EC 1.2.1.104). Catalysed by pyruvate dehydrogenase E1 component subunit alpha: pdhA (FGE20_11505); pyruvate dehydrogenase E1 component subunit beta: FGE20_07475; dihydrolipoyl dehydrogenase: lpdA; pyruvate dehydrogenase E2 component (dihydrolipoyllysine-residue acetyltransferase): FGE20_11500.
Crotonoyl-CoA => Butanoyl-CoA. Butanoyl-CoA + NAD+ <=> Crotonoyl-CoA + NADH + H+ (R01171, EC 1.3.1.44). Catalysed by enoyl-[acyl-carrier protein] reductase / trans-2-enoyl-CoA reductase (NAD+): FGE20_00720.
(S)-3-Hydroxybutanoyl-CoA <=> Acetoacetyl-CoA. (S)-3-Hydroxybutanoyl-CoA + NADP+ <=> Acetoacetyl-CoA + NADPH + H+ (R01976, EC 1.1.1.157). Catalysed by 3-hydroxybutyryl-CoA dehydrogenase: FGE20_01555, FGE20_07550.
2-Oxoglutarate => Succinyl-CoA. 2-Oxoglutarate + CoA + NAD+ <=> Succinyl-CoA + CO2 + NADH + H+ (R08549, EC 1.2.1.105). Catalysed by 2-oxoglutarate dehydrogenase E1 component: FGE20_08710; dihydrolipoyl dehydrogenase: lpdA; 2-oxoglutarate dehydrogenase E2 component (dihydrolipoamide succinyltransferase): FGE20_00480, odhB.
alpha-D-Glucose 6-phosphate <=> beta-D-Fructose 6-phosphate (R02740, EC 5.3.1.9). Catalysed by glucose-6-phosphate isomerase: FGE20_05505.
L-Serine => Ammonia + Pyruvate. L-Serine <=> Pyruvate + Ammonia (R00220, EC 4.3.1.17, 4.3.1.19). Catalysed by L-serine dehydratase: FGE20_10115; threonine dehydratase: ilvA (FGE20_02870).

The pathway described above: Carbon metabolism - Elizabethkingia sp. JS20170427COW
KEGG pathway elt01200
Class: Pathway map

Carbon metabolism is the most basic aspect of life. This map presents an overall view of central carbon metabolism, where the number of carbons is shown for each compound denoted by a circle, excluding a cofactor (CoA, CoM, THF, or THMPT) that is replaced by an asterisk. The map contains carbon utilization pathways of glycolysis (map00010), pentose phosphate pathway (map00030), and citrate cycle (map00020), and six known carbon fixation pathways (map00710 and map00720) as well as some pathways of methane metabolism (map00680). The six carbon fixation pathways are: (1) reductive pentose phosphate cycle (Calvin cycle) in plants and cyanobacteria that perform oxygenic photosynthesis, (2) reductive citrate cycle in photosynthetic green sulfur bacteria and some chemolithoautotrophs, (3) 3-hydroxypropionate bi-cycle in photosynthetic green nonsulfur bacteria, two variants of 4-hydroxybutyrate pathways in Crenarchaeota called (4) hydroxypropionate-hydroxybutyrate cycle and (5) dicarboxylate-hydroxybutyrate cycle, and (6) reductive acetyl-CoA pathway in methanogenic bacteria.

[Modules complete in this genome]
Cysteine biosynthesis, serine => cysteine (M00021)
Citrate cycle, first carbon oxidation, oxaloacetate => 2-oxoglutarate (M00010)
Citrate cycle, second carbon oxidation, 2-oxoglutarate => oxaloacetate (M00011)
Glyoxylate cycle (M00012)
Glycolysis, core module involving three-carbon compounds (M00002)
PRPP biosynthesis, ribose-5P => PRPP (M00005)
Glycolysis (Embden-Meyerhof pathway), glucose => pyruvate (M00001)
Pentose phosphate pathway, non-oxidative phase, fructose-6P => ribose-5P (M00007)
Citrate cycle (TCA cycle, Krebs cycle) (M00009)
Glycine cleavage system (M00621)
CAM (Crassulacean acid metabolism), dark (M00168)
Pyruvate oxidation, pyruvate => acetyl-CoA (M00307)
